# Phosphatidylethanolamine Biosynthesis PE(18:3(6Z,9Z,12Z)/20:3(8Z,11Z,14Z)) (SMP0015332, PW016204)

Organism: Homo sapiens
Category: Metabolite Pathway / Metabolic

## Steps
1. L-Serine + PC(18:3(6Z,9Z,12Z)/20:3(8Z,11Z,14Z)) => PS(18:3(6Z,9Z,12Z)/20:3(8Z,11Z,14Z)) + Choline; enzyme: Phosphatidylserine synthase 1 (PTDSS1); EC 2.7.8.-
2. PS(18:3(6Z,9Z,12Z)/20:3(8Z,11Z,14Z)) => Carbon dioxide + PE(18:3(6Z,9Z,12Z)/20:3(8Z,11Z,14Z)); enzyme: Phosphatidylserine decarboxylase proenzyme (PISD)
3. Ethanolamine + Adenosine triphosphate => Adenosine diphosphate + Hydrogen Ion + O-Phosphoethanolamine; enzyme: Choline kinase alpha (CHKA); EC 2.7.1.82
4. Cytidine triphosphate + O-Phosphoethanolamine => CDP-Ethanolamine + Pyrophosphate; enzyme: Ethanolamine-phosphate cytidylyltransferase (PCYT2); EC 2.7.7.14
5. CDP-Ethanolamine + DG(18:3(6Z,9Z,12Z)/20:3(8Z,11Z,14Z)/0:0) => Cytidine monophosphate + PE(18:3(6Z,9Z,12Z)/20:3(8Z,11Z,14Z)); enzyme: Choline/ethanolaminephosphotransferase 1 (CEPT1)

## Linked pathways
Phosphatidylcholine Biosynthesis via PC(18:3(6Z,9Z,12Z)/20:3(8Z,11Z,14Z))

## Proteins
Phosphatidylserine synthase 1 (PTDSS1, P48651); Phosphatidylserine decarboxylase proenzyme (PISD, Q9UG56); Ethanolamine-phosphate cytidylyltransferase (PCYT2, Q99447); Choline/ethanolaminephosphotransferase 1 (CEPT1, Q9Y6K0); Choline kinase alpha (CHKA, P35790)

## Metabolites
Adenosine diphosphate; Adenosine triphosphate; CDP-Ethanolamine; Carbon dioxide; Choline; Cytidine monophosphate; Cytidine triphosphate; DG(18:3(6Z,9Z,12Z)/20:3(8Z,11Z,14Z)/0:0); Ethanolamine; Hydrogen Ion; L-Serine; O-Phosphoethanolamine; PC(18:3(6Z,9Z,12Z)/20:3(8Z,11Z,14Z)); PE(18:3(6Z,9Z,12Z)/20:3(8Z,11Z,14Z)); PS(18:3(6Z,9Z,12Z)/20:3(8Z,11Z,14Z)); Pyrophosphate

## Summary
Phosphatidylethanolamines (PE) are a class of phospholipids that incorporate a phosphoric acid headgroup into a diacylglycerol backbone. They are the second most abundant phospholipid in eukaryotic cell membranes, and contrary to phosphatidylcholine, it is concentrated with phosphatidylserine in the cell membrane's inner leaflet. In Homo sapiens, there exist two phosphatidylethanolamine biosynthesis pathways. In the visualization, all enzymes that are dark green in colour are membrane-localized. The first pathway synthesizes phosphatidylethanolamine from ethanolamine via the Kennedy pathway. First, the cytosol-localized enzyme choline/ethanolamine kinase catalyzes the conversion of choline into phosphocholine. Second, choline-phosphate cytidylyltransferase, localized to the endoplasmic reticulum membrane, catalyzes the conversion of phosphocholine to CDP-choline. Last, choline/ethanolaminephosphotransferase catalyzes phosphatidylcholine biosynthesis from CDP-choline. It requires either magnesium or manganese ions as cofactors. Phosphatidylethanolamine is also synthesized from phosphatidylserine at the mitochondrial inner membrane by phosphatidylserine decarboxylase. Phosphatidylserine, itself, is synthesized using a base-exchange reaction with phosphatidylcholine. This reaction is catalyzed by phosphatidylserine synthase which is located in the endoplasmic reticulum membrane.

## References
PMID 22791820, PMID 10893425, PMID 19915674, PMID 1618328, PMID 16554811, PMID 15489334, PMID 9083101, PMID 14702039